Aminosugar metabolism in an organism or community that the file does not name
Subsystem of iCTH665 (maranasgroup/iCTH669), a genome-scale metabolic model of an organism or community that the file does not name. It holds 4 reactions and 9 genes.
The model file names no subsystems; reactions are grouped by the subsystem or pathway that their identifiers have in BiGG, VMH, KEGG or MetaCyc, so a group may be only a fragment of its pathway.

reaction | equation | compartment | EC | gene rule | PMID
UDP-N-acetyl-D-glucosamine 2-epimerase (Hydrolysis) | H2O_c + UDP N acetylglucosamine c → N Acetyl D mannosamine c + UDP_c + H plus c | cytosol | 5.1.3.14, 3.2.1.183 | GenBank_UDP__N__acetyl__D__glucosamine_2__epimerase,_UDP__hydrolysing_Clo1313_0229 or GenBank_UDP__N__acetylglucosamine_2__epimerase_Clo1313_0188 | -
N-Acetylneuraminate 9-phosphate pyruvate-lyase (pyruvate-phosphorylating) | N Acetylmannosamine 6 phosphate c + H2O_c + H plus c + Phosphoenolpyruvate_c → N Acetylneuraminate 9 phosphate c + Phosphate_c | cytosol | 2.5.1.56, 2.5.1.57 | GenBank_pseudaminic_acid_synthase_Clo1313_2902 or GenBank_N__acetylneuraminate_synthase_Clo1313_0230 | -
UDP-N-acetylglucosamine 4-epimerase | UDP N acetylglucosamine c → UDP N acetyl D galactosamine c | cytosol | 5.1.3.2, 5.1.3.7 | GenBank_NAD__dependent_epimerase/dehydratase_Clo1313_2893 or GenBank_NAD__dependent_epimerase/dehydratase_Clo1313_0234 or GenBank_UDP__glucose_4__epimerase_Clo1313_2047 or GenBank_NAD__dependent_epimerase/dehydratase_Clo1313_0144 | -
CTP:N-acylneuraminate cytidylyltransferase | Neu5Ac_c + CTP_c → CMP N acetylneuraminate c + PPi_c | cytosol | 2.7.7.43 | GenBank_acylneuraminate_cytidylyltransferase_Clo1313_0228 | -